Valine, leucine and isoleucine biosynthesis in Streptococcus gordonii
Subsystem of 1302.83 (emmamglass/Bacterial_Pathogens_GENRE_Database), a genome-scale metabolic model of Streptococcus gordonii. It holds 17 reactions and 10 genes.
The model file names no subsystems; reactions are grouped by the subsystem or pathway that their identifiers have in BiGG, VMH, KEGG or MetaCyc, so a group may be only a fragment of its pathway.
Gene identifiers with a prefix, such as sgo:SGO_2064, appear to be sequence matches in KEGG and can belong to other species.

reaction | equation | compartment | EC | gene rule | PMID
rxn27818_c: Dihydroxy-Acid Dehydratase | 2,3-Dihydroxy-3-methylvalerate => H2O + 3MOP | cytosol | 4.2.1.9 | sgo:SGO_2064 | -
rxn29946_c: Valine--Pyruvate Aminotransferase | Pyruvate + L-Valine <=> L-Alanine + 3-Methyl-2-oxobutanoate | cytosol | 2.6.1.66 | lrn:CMV25_06685 or sgo:SGO_0429 | -
rxn30151_c: 2-Isopropylmalate Synthase | H2O + Acetyl-CoA + 3-Methyl-2-oxobutanoate => CoA + H+ + 2-Isopropylmalate | cytosol | 2.3.3.13, 4.1.3.12 | sgo:SGO_0906 | -
rxn27543_c: Isopropylmalate Isomerase | 2-Isopropylmalate <=> H2O + 2-Isopropylmaleate | cytosol | 4.2.1.33 | ssa:SSA_0981 or ssa:SSA_0980 | -
rxn33015_c: Isopropylmalate Isomerase | 3-Isopropylmalate <=> 2-Isopropylmaleate + H2O | cytosol | 4.2.1.33 | ssa:SSA_0981 or ssa:SSA_0980 | -
rxn32196_c: (R)-2-Methylmalate Hydro-Lyase | D-Citramalate <=> H2O + Citraconate | cytosol | 4.2.1.35 | ssa:SSA_0981 or ssa:SSA_0980 | -
rxn33387_c: 2-methylmaleate hydratase | Citraconate + H2O <=> D-erythro-3-Methylmalate | cytosol | - | ssa:SSA_0981 or ssa:SSA_0980 | -
rxn32091_c: (2R,3S)-3-methylmalate:NAD+ oxidoreductase | NAD + D-erythro-3-Methylmalate => NADH + CO2 + 2-Oxobutyrate | cytosol | 1.1.1.85 | ssa:SSA_0977 | -
rxn27667_c: Acetolactate Synthase | Pyruvate + H+ + 2-Oxobutyrate <=> CO2 + 2-Aceto-2-hydroxybutanoate | cytosol | 2.2.1.6 | sgo:SGO_0526 or sgo:SGO_0527 | -
rxn32798_c: (S)-2-Aceto-2-hydroxybutanoate:NADP+ oxidoreductase (isomerizing) | 2-Aceto-2-hydroxybutanoate <=> (R)-3-Hydroxy-3-methyl-2-oxopentanoate | cytosol | 1.1.1.86, 5.4.99.3 | sgo:SGO_0528 | -
rxn31982_c: (R)-2,3-Dihydroxy-3-methylpentanoate:NADP+ oxidoreductase | NADP + 2,3-Dihydroxy-3-methylvalerate <=> NADPH + H+ + (R)-3-Hydroxy-3-methyl-2-oxopentanoate | cytosol | 1.1.1.86 | sgo:SGO_0528 | -
rxn30334_c: (S)-2-acetolactate pyruvate-lyase (carboxylating) | 2 Pyruvate + H+ => CO2 + (2S)-2-hydroxy-2-methyl-3-oxobutanoate | cytosol | 2.2.1.6, 4.1.3.18 | sgo:SGO_0526 or sgo:SGO_0527 | -
rxn35351_c: (R)-2,3-Dihydroxy-3-methylbutanoate:NADP+ oxidoreductase (isomerizing) | NADPH + H+ + (2S)-2-hydroxy-2-methyl-3-oxobutanoate <=> NADP + (2R)-2,3-dihydroxy-3-methylbutanoate | cytosol | 1.1.1.86 | sgo:SGO_0528 | -
rxn35527_c: (R)-2,3-Dihydroxy-3-methylbutanoate hydro-lyase | (2R)-2,3-dihydroxy-3-methylbutanoate => H2O + 3-Methyl-2-oxobutanoate | cytosol | 4.2.1.9 | sgo:SGO_2064 | -
rxn32500_c: (S)-2-Acetolactate methylmutase | (2S)-2-hydroxy-2-methyl-3-oxobutanoate <=> 2-Oxo-3-hydroxyisovalerate | cytosol | 1.1.1.86, 5.4.99.3 | sgo:SGO_0528 | -
rxn31783_c: (R)-2,3-Dihydroxy-3-methylbutanoate:NADP+ oxidoreductase | NADP + 2,3-Dihydroxy-isovalerate <=> NADPH + H+ + 2-Oxo-3-hydroxyisovalerate | cytosol | 1.1.1.86 | sgo:SGO_0528 | -
rxn37956_c: (2R,3S)-3-isopropylmalate:NAD+ oxidoreductase | NAD + 3-Isopropylmalate <=> 2-isopropyl-3-oxosuccinate + NADH + H+ | cytosol | 1.1.1.85 | ssa:SSA_0977 | -